A KEGG organism pathway
Organism: Synechococcus sp. WH 8109 (Prokaryotes > Bacteria > Cyanobacteriota > Synechococcus)
Genes are placed on KEGG's reference pathway by orthology. The organism may not use every step.

Reaction sequence 1 (genes listed for only part of it)
1) Triacylglycerol => 1,2-Diacyl-sn-glycerol. Triacylglycerol + H2O <=> 1,2-Diacyl-sn-glycerol + Fatty acid (R02250, EC 3.1.1.3). Catalysed by triacylglycerol lipase: lipA (Syncc8109_1662).
2) 1,2-Diacyl-sn-glycerol => 1-Acylglycerol. 1,2-Diacyl-sn-glycerol + H2O <=> 1-Acylglycerol + Fatty acid (R02687, EC 3.1.1.3). Catalysed by triacylglycerol lipase: lipA.
3) 1-Acylglycerol => Glycerol. Reaction R01351. No gene is listed for this step.

Further reactions
* 1-Acyl-sn-glycerol 3-phosphate => Phosphatidate. Phosphatidate + CoA <=> 1-Acyl-sn-glycerol 3-phosphate + Acyl-CoA (R02241, EC 2.3.1.51). Catalysed by 1-acyl-sn-glycerol-3-phosphate acyltransferase: plsC (Syncc8109_2497).
* UDP-glucose => UDP-6-sulfoquinovose. UDP-glucose + Sulfite <=> UDP-6-sulfoquinovose + H2O (R05775, EC 3.13.1.1). Catalysed by UDP-sulfoquinovose synthase: sqdB (Syncc8109_0057).
* Glycerol => sn-Glycerol 3-phosphate. ATP + Glycerol <=> ADP + sn-Glycerol 3-phosphate (R00847, EC 2.7.1.30). Catalysed by glycerol kinase: Syncc8109_0550.
* Acyl phosphate + sn-Glycerol 3-phosphate => 1-Acyl-sn-glycerol 3-phosphate. Acyl phosphate + sn-Glycerol 3-phosphate <=> 1-Acyl-sn-glycerol 3-phosphate + Orthophosphate (R12241, EC 2.3.1.275). Catalysed by acyl phosphate:glycerol-3-phosphate acyltransferase: Syncc8109_2187.
* 1,2-Diacyl-sn-glycerol => Phosphatidate. ATP + 1,2-Diacyl-sn-glycerol <=> ADP + Phosphatidate (R02240, EC 2.7.1.107). Catalysed by diacylglycerol kinase (ATP): dgkA (Syncc8109_2555).
* 1,2-Diacyl-sn-glycerol => 3-D-Glucosyl-1,2-diacylglycerol. UDP-glucose + 1,2-Diacyl-sn-glycerol <=> UDP + 3-D-Glucosyl-1,2-diacylglycerol (R02689, EC 2.4.1.336). Catalysed by 1,2-diacylglycerol 3-beta-glucosyltransferase: Syncc8109_0065.
* 3-D-Glucosyl-1,2-diacylglycerol <=> 1,2-Diacyl-3-beta-D-galactosyl-sn-glycerol (R11080, EC 5.1.3.34). Catalysed by monoglucosyldiacylglycerol epimerase: Syncc8109_0712.
* D-Glyceraldehyde <=> D-Glycerate. D-Glyceraldehyde + NAD+ + H2O <=> D-Glycerate + NADH + H+ (R01752, EC 1.2.1.3). Catalysed by aldehyde dehydrogenase (NAD+): Syncc8109_0544.
* D-Glycerate => 3-Phospho-D-glycerate. ATP + D-Glycerate <=> ADP + 3-Phospho-D-glycerate (R01514, EC 2.7.1.31). Catalysed by D-glycerate 3-kinase: Syncc8109_1344.
* Acyl-[acyl-carrier protein] => Acyl phosphate. Acyl-[acyl-carrier protein] + Orthophosphate <=> Acyl phosphate + Acyl-carrier protein (R12240, EC 2.3.1.274). Catalysed by phosphate acyltransferase: plsX (Syncc8109_2494).

This pathway is Glycerolipid metabolism - Synechococcus sp. WH 8109.
KEGG pathway syh00561
Class: Metabolism > Lipid metabolism
